Anaerostipes caccae DSM 14662 (cgj-tang/MAMBO_MCMC_run): Glutamate metabolism
Organism: Anaerostipes caccae L1-92
4 reactions and 14 genes.
The model file names no subsystems; reactions are grouped by the subsystem or pathway that their identifiers have in BiGG, VMH, KEGG or MetaCyc, so a group may be only a fragment of its pathway.

1. glutamine synthetase, EC 6.3.1.2
   ATP + L-glutamate(1-) + Ammonium → ADP + L-glutamine + H+ + phosphate  (cytosol)
   Genes: 411490.6.peg.122 [g436] or 411490.6.peg.3269 [g437]

2. L-Glutamate:NADP+ oxidoreductase (transaminating), EC 1.4.1.13
   2 L-glutamate(1-) + NADP+ ⇌ 2-Oxoglutarate + L-glutamine + H+ + NADPH  (cytosol)
   Genes: (0000000.0.peg.1823 [g451] and 0000000.0.peg.1824 [g452] and 0000000.0.peg.248 [g453] and 0000000.0.peg.2540 [g454] and 0000000.0.peg.3469 [g455] and 0000000.0.peg.87 [g456]) or (0000000.0.peg.248 [g453] and 0000000.0.peg.87 [g456]) or (0000000.0.peg.2540 [g454] and 0000000.0.peg.87 [g456]) or (0000000.0.peg.3469 [g455] and 0000000.0.peg.87 [g456])

3. glutamate dehydrogenase (NADP), EC 1.4.1.4
   L-glutamate(1-) + H2O + NADP+ ⇌ 2-Oxoglutarate + H+ + NADPH + Ammonium  (cytosol)
   Genes: 411490.6.peg.2828 [g450]

4. glutamate synthase (NADPH), EC 1.4.1.13
   2-Oxoglutarate + L-glutamine + H+ + NADPH → 2 L-glutamate(1-) + NADP+  (cytosol)
   Genes: (411490.6.peg.1823 [g460] or 411490.6.peg.248 [g461] or 411490.6.peg.2540 [g462]) and (411490.6.peg.1824 [g463] or 411490.6.peg.87 [g464])

Genes: 411490.6.peg.122, 411490.6.peg.3269, 411490.6.peg.2828, 0000000.0.peg.1823, 0000000.0.peg.1824, 0000000.0.peg.248, 0000000.0.peg.2540, 0000000.0.peg.3469, 0000000.0.peg.87, 411490.6.peg.1823, 411490.6.peg.248, 411490.6.peg.2540, 411490.6.peg.1824, 411490.6.peg.87